Retinol metabolism in Companilactobacillus paralimentarius
Subsystem of Lactobacillus paralimentarius strain KACC 16343 (Tjmoutinho/Lactobacillus), a genome-scale metabolic model of Companilactobacillus paralimentarius. It holds 4 reactions and 7 genes.
The model file names no subsystems; reactions are grouped by the subsystem or pathway that their identifiers have in BiGG, VMH, KEGG or MetaCyc, so a group may be only a fragment of its pathway.

reaction | equation | compartment | EC | gene rule | PMID
Palmitoyl-CoA:retinol O-acyltransferase | Palmitoyl-CoA + Retinol <-> CoA + Retinol palmitate | cytosol | 2.3.1.76 | 83526_._4_._peg_._2225 | -
Acyl-CoA:retinol O-acyltransferase | Retinol + Acyl-CoA <-> CoA + H+ + Retinyl ester | cytosol | 2.3.1.76 | 83526_._4_._peg_._2225 | -
Retinol:NAD+ oxidoreductase | NAD + Retinol <-> NADH + H+ + Retinal | cytosol | 1.1.1.1, 1.1.1.105 | 83526_._4_._peg_._1720 or 83526_._4_._peg_._1787 or 83526_._4_._peg_._2252 or 83526_._4_._peg_._2608 or 83526_._4_._peg_._304 or 83526_._4_._peg_._411 | -
Palmitoyl-CoA:retinol O-acyltransferase | Palmitoyl-CoA + 11-cis-Retinol <-> CoA + 11-cis-Retinyl palmitate | cytosol | 2.3.1.76 | 83526_._4_._peg_._2225 | -